A KEGG organism pathway
Organism: Streptomyces gobiensis (Prokaryotes > Bacteria > Actinomycetota > Streptomyces) (part 9 of 9)
Genes are placed on KEGG's reference pathway by orthology. The organism may not use every step.

Further reactions
R-S-Glutathione <=> R-S-Cysteinylglycine. R-S-Glutathione + H2O <=> R-S-Cysteinylglycine + L-Glutamate (R03916, EC 2.3.2.2). Catalysed by gamma-glutamyltranspeptidase / glutathione hydrolase: ggt, test1122_23175.
R-S-Cysteinylglycine <=> S-Substituted L-cysteine. R-S-Cysteinylglycine + H2O <=> S-Substituted L-cysteine + Glycine (R04951, EC 3.4.11.1, 3.4.11.2). Catalysed by leucyl aminopeptidase: test1122_04020; aminopeptidase N: pepN.
L-Fuculose 1-phosphate <=> Glycerone phosphate. L-Fuculose 1-phosphate <=> Glycerone phosphate + (S)-Lactaldehyde (R02262, EC 4.1.2.17). Catalysed by L-fuculose-phosphate aldolase: test1122_02320.
Nitroalkane <=> Nitrite. Ethylnitronate + Oxygen + Reduced FMN <=> Acetaldehyde + Nitrite + FMN + H2O (R00025, EC 1.13.12.16). Catalysed by nitronate monooxygenase: test1122_06320.
4-Hydroxy-2-oxoglutarate <=> Glyoxylate. 4-Hydroxy-2-oxoglutarate <=> Pyruvate + Glyoxylate (R00470, EC 4.1.3.42). Catalysed by 2-dehydro-3-deoxyphosphogluconate aldolase / (4S)-4-hydroxy-2-oxoglutarate aldolase: eda.
L-Asparagine <=> L-Aspartate. L-Asparagine + H2O <=> L-Aspartate + Ammonia (R00485, EC 3.5.1.1). Catalysed by L-asparaginase: test1122_22785.
Nitrile <=> Ammonia. Nitrile + 2 H2O <=> Carboxylate + Ammonia (R00540, EC 3.5.5.1). Catalysed by nitrilase: test1122_10875.
L-Asparagine <=> L-Aspartate. ATP + L-Aspartate + L-Glutamine + H2O <=> AMP + Diphosphate + L-Asparagine + L-Glutamate (R00578, EC 6.3.5.4). Catalysed by asparagine synthase (glutamine-hydrolysing): test1122_15240, asnB (test1122_23545).
ITP <=> IMP. ITP + H2O <=> IMP + Diphosphate (R00720, EC 3.6.1.66). Catalysed by XTP/dITP diphosphohydrolase: rdgB.
ITP <=> IDP. ATP + IDP <=> ADP + ITP (R00722, EC 2.7.4.6). Catalysed by nucleoside-diphosphate kinase: ndk.
Ethanol <=> Acetaldehyde. Ethanol + NAD+ <=> Acetaldehyde + NADH + H+ (R00754, EC 1.1.1.1). Catalysed by S-(hydroxymethyl)glutathione dehydrogenase / alcohol dehydrogenase: test1122_01675, test1122_04825.
Dolichyl phosphate D-mannose <=> GDP-mannose + Dolichyl phosphate. GDP-mannose + Dolichyl phosphate <=> GDP + Dolichyl phosphate D-mannose (R01009, EC 2.4.1.83). Catalysed by dolichol-phosphate mannosyltransferase: test1122_00315.
D-Ribose <=> D-Ribose 5-phosphate. ATP + D-Ribose <=> ADP + D-Ribose 5-phosphate (R01051, EC 2.7.1.15). Catalysed by ribokinase: test1122_24555.
5-Methylcytosine <=> Thymine. 5-Methylcytosine + H2O <=> Thymine + Ammonia (R01411, EC 3.5.4.1). Catalysed by cytosine/creatinine deaminase: test1122_16115.
Cob(I)alamin <=> Cobamide coenzyme. ATP + Cob(I)alamin <=> Triphosphate + Cobamide coenzyme (R01492, EC 2.5.1.17). Catalysed by cob(I)alamin adenosyltransferase: test1122_19405; cob(I)alamin adenosyltransferase: cobO.
Deoxycytidine <=> dCMP. dCMP + H2O <=> Deoxycytidine + Orthophosphate (R01664, EC 3.1.3.5). Catalysed by 5'-nucleotidase: test1122_10730; 5'-nucleotidase: test1122_07570; 5'/3'-nucleotidase: test1122_07965, surE.
Pyridoxal <=> Pyridoxamine. Pyridoxamine + H2O + Oxygen <=> Pyridoxal + Ammonia + Hydrogen peroxide (R01710, EC 1.4.3.5). Catalysed by pyridoxamine 5'-phosphate oxidase: pdxH.
Pyridoxal <=> Pyridoxine. Pyridoxine + Oxygen <=> Pyridoxal + Hydrogen peroxide (R01711, EC 1.4.3.5). Catalysed by pyridoxamine 5'-phosphate oxidase: pdxH.
(R)-S-Lactoylglutathione <=> (R)-Lactate. (R)-S-Lactoylglutathione + H2O <=> Glutathione + (R)-Lactate (R01736, EC 3.1.2.6). Catalysed by hydroxyacylglutathione hydrolase: test1122_00715.
O-Acetyl-L-homoserine <=> L-Homocysteine. O-Acetyl-L-homoserine + Thiosulfate + Thioredoxin + H+ <=> L-Homocysteine + Sulfite + Thioredoxin disulfide + Acetate (R02026). Catalysed by cystathionine gamma-synthase: test1122_17540.
Imidazole-4-acetaldehyde <=> Imidazole-4-acetate. Imidazole-4-acetaldehyde + NAD+ + H2O <=> Imidazole-4-acetate + NADH + H+ (R04065, EC 1.2.1.3). Catalysed by aldehyde dehydrogenase (NAD+): test1122_01680, test1122_04960, test1122_11200, test1122_17300.
Mannitol <=> D-Mannitol 1-phosphate. D-Mannitol 1-phosphate + H2O <=> Mannitol + Orthophosphate (R02167, EC 3.1.3.22). Catalysed by mannitol-1-/sugar-/sorbitol-6-phosphatase: test1122_05120.
Nicotinamide-beta-riboside <=> Nicotinamide. Nicotinamide-beta-riboside + Orthophosphate <=> Nicotinamide + alpha-D-Ribose 1-phosphate (R02294, EC 2.4.2.1). Catalysed by purine-nucleoside phosphorylase: test1122_17350.
Nicotinamide-beta-riboside <=> Nicotinamide D-ribonucleotide. Nicotinamide D-ribonucleotide + H2O <=> Nicotinamide-beta-riboside + Orthophosphate (R02323, EC 3.1.3.5). Catalysed by 5'-nucleotidase: test1122_10730; 5'-nucleotidase: test1122_07570; 5'/3'-nucleotidase: test1122_07965, surE.
Nicotinamide D-ribonucleotide <=> NAD+. NAD+ + H2O <=> AMP + Nicotinamide D-ribonucleotide (R00103, EC 3.6.1.22). Catalysed by NAD+ diphosphatase: nudC.
Nicotinamide D-ribonucleotide <=> NAD+. ATP + Nicotinamide D-ribonucleotide <=> Diphosphate + NAD+ (R00137, EC 2.7.7.18). Catalysed by nicotinate-nucleotide adenylyltransferase: nadD.
Nicotinamide D-ribonucleotide <=> Nicotinate D-ribonucleotide. Nicotinamide D-ribonucleotide + H2O <=> Nicotinate D-ribonucleotide + Ammonia (R02322, EC 3.5.1.42). Catalysed by nicotinamide-nucleotide amidase: test1122_21140.
Deoxycytidine <=> Deoxyuridine. Deoxycytidine + H2O <=> Deoxyuridine + Ammonia (R02485, EC 3.5.4.5). Catalysed by cytidine deaminase: test1122_17200.
Deoxyuridine <=> dUMP. ATP + Deoxyuridine <=> ADP + dUMP (R02099, EC 2.7.1.21). Catalysed by thymidine kinase: test1122_21630.
Deoxyuridine <=> dUMP. dUMP + H2O <=> Deoxyuridine + Orthophosphate (R02102, EC 3.1.3.5). Catalysed by 5'-nucleotidase: test1122_10730; 5'-nucleotidase: test1122_07570; 5'/3'-nucleotidase: test1122_07965, surE.
Deoxyuridine <=> Uracil. Deoxyuridine + Orthophosphate <=> Uracil + 2-Deoxy-D-ribose 1-phosphate (R02484, EC 2.4.2.4, 2.4.2.1). Catalysed by thymidine phosphorylase: test1122_17205; purine-nucleoside phosphorylase: test1122_17350.
beta-D-Fructose 6-phosphate <=> alpha-D-Glucose 6-phosphate. alpha-D-Glucose 6-phosphate <=> beta-D-Fructose 6-phosphate (R02740, EC 5.3.1.9). Catalysed by glucose-6-phosphate isomerase: pgi.
2-Deoxy-D-ribose 5-phosphate <=> D-Glyceraldehyde 3-phosphate. 2-Deoxy-D-ribose 5-phosphate <=> D-Glyceraldehyde 3-phosphate + Acetaldehyde (R01066, EC 4.1.2.4). Catalysed by deoxyribose-phosphate aldolase: deoC (test1122_17305).
2-Deoxy-D-ribose 5-phosphate <=> Deoxyribose. 2-Deoxy-D-ribose 5-phosphate + ADP <=> Deoxyribose + ATP (R02750, EC 2.7.1.15). Catalysed by ribokinase: test1122_24555.
3-Oxoacyl-[acyl-carrier protein] <=> (3R)-3-Hydroxyacyl-[acyl-carrier protein]. (3R)-3-Hydroxyacyl-[acyl-carrier protein] + NADP+ <=> 3-Oxoacyl-[acyl-carrier protein] + NADPH + H+ (R02767, EC 1.1.1.100). Catalysed by 3-oxoacyl-[acyl-carrier protein] reductase: fabG, test1122_02255, test1122_18980, test1122_22010, test1122_22070.
(3R)-3-Hydroxyacyl-[acyl-carrier protein] <=> trans-2,3-Dehydroacyl-[acyl-carrier protein]. (3R)-3-Hydroxyacyl-[acyl-carrier protein] <=> trans-2,3-Dehydroacyl-[acyl-carrier protein] + H2O (R10208, EC 4.2.1.59). Catalysed by 3-hydroxyacyl-[acyl-carrier-protein] dehydratase: test1122_22370, test1122_22420, test1122_22425.
UDP-N-acetylmuramoyl-L-alanine <=> UDP-N-acetylmuramoyl-L-alanyl-D-glutamate. ATP + UDP-N-acetylmuramoyl-L-alanine + D-Glutamate <=> ADP + Orthophosphate + UDP-N-acetylmuramoyl-L-alanyl-D-glutamate (R02783, EC 6.3.2.9). Catalysed by UDP-N-acetylmuramoylalanine--D-glutamate ligase: murD (test1122_03485).
UDP-N-acetylmuramoyl-L-alanyl-gamma-D-glutamyl-L-lysine <=> UDPMurNAc(oyl-L-Ala-D-gamma-Glu-L-Lys-D-Ala-D-Ala). ATP + UDP-N-acetylmuramoyl-L-alanyl-gamma-D-glutamyl-L-lysine + D-Alanyl-D-alanine <=> ADP + Orthophosphate + UDPMurNAc(oyl-L-Ala-D-gamma-Glu-L-Lys-D-Ala-D-Ala) (R04573, EC 6.3.2.10). Catalysed by UDP-N-acetylmuramoyl-tripeptide--D-alanyl-D-alanine ligase: test1122_03495.
UDPMurNAc(oyl-L-Ala-D-gamma-Glu-L-Lys-D-Ala-D-Ala) <=> MurAc(oyl-L-Ala-D-gamma-Glu-L-Lys-D-Ala-D-Ala)-diphospho-undecaprenol. UDPMurNAc(oyl-L-Ala-D-gamma-Glu-L-Lys-D-Ala-D-Ala) + di-trans,poly-cis-Undecaprenyl phosphate <=> UMP + MurAc(oyl-L-Ala-D-gamma-Glu-L-Lys-D-Ala-D-Ala)-diphospho-undecaprenol (R05629, EC 2.7.8.13). Catalysed by phospho-N-acetylmuramoyl-pentapeptide-transferase: mraY.
MurAc(oyl-L-Ala-D-gamma-Glu-L-Lys-D-Ala-D-Ala)-diphospho-undecaprenol <=> Undecaprenyl-diphospho-N-acetylmuramoyl-(N-acetylglucosamine)-L-alanyl-gamma-D-glutamyl-L-lysyl-D-alanyl-D-alanine. MurAc(oyl-L-Ala-D-gamma-Glu-L-Lys-D-Ala-D-Ala)-diphospho-undecaprenol + UDP-N-acetyl-alpha-D-glucosamine <=> Undecaprenyl-diphospho-N-acetylmuramoyl-(N-acetylglucosamine)-L-alanyl-gamma-D-glutamyl-L-lysyl-D-alanyl-D-alanine + UDP (R05662, EC 2.4.1.227). Catalysed by UDP-N-acetylglucosamine--N-acetylmuramyl-(pentapeptide) pyrophosphoryl-undecaprenol N-acetylglucosamine transferase: murG.
Undecaprenyl-diphospho-N-acetylmuramoyl-(N-acetylglucosamine)-L-alanyl-gamma-D-glutamyl-L-lysyl-D-alanyl-D-alanine <=> Undecaprenyl-diphospho-N-acetylmuramoyl-(N-acetylglucosamine)-L-alanyl-D-isoglutaminyl-L-lysyl-D-alanyl-D-alanine. ATP + Undecaprenyl-diphospho-N-acetylmuramoyl-(N-acetylglucosamine)-L-alanyl-gamma-D-glutamyl-L-lysyl-D-alanyl-D-alanine + Ammonia <=> ADP + Orthophosphate + Undecaprenyl-diphospho-N-acetylmuramoyl-(N-acetylglucosamine)-L-alanyl-D-isoglutaminyl-L-lysyl-D-alanyl-D-alanine (R05030, EC 6.3.5.13). Catalysed by lipid II isoglutaminyl synthase (glutamine-hydrolysing): test1122_26205; lipid II isoglutaminyl synthase (glutamine-hydrolysing): test1122_26210.
XTP <=> Xanthosine 5'-phosphate. XTP + H2O <=> Xanthosine 5'-phosphate + Diphosphate (R02720, EC 3.6.1.66). Catalysed by XTP/dITP diphosphohydrolase: rdgB.
Pantetheine <=> Pantetheine 4'-phosphate. ATP + Pantetheine <=> ADP + Pantetheine 4'-phosphate (R02971, EC 2.7.1.33). Catalysed by type I pantothenate kinase: coaA; type III pantothenate kinase: test1122_11010.
UDP-N-acetylmuramoyl-L-alanine <=> UDP-N-acetylmuramate. ATP + UDP-N-acetylmuramate + L-Alanine <=> ADP + Orthophosphate + UDP-N-acetylmuramoyl-L-alanine (R03193, EC 6.3.2.8). Catalysed by UDP-N-acetylmuramate--alanine ligase: murC (test1122_22295).
O-Acetyl-L-homoserine <=> L-Cystathionine. O-Acetyl-L-homoserine + L-Cysteine <=> L-Cystathionine + Acetate (R03217, EC 2.5.1.48). Catalysed by cystathionine gamma-synthase: test1122_17540.
4-Trimethylammoniobutanal <=> 4-Trimethylammoniobutanoate. 4-Trimethylammoniobutanal + NAD+ + H2O <=> 4-Trimethylammoniobutanoate + NADH + H+ (R03283, EC 1.2.1.3). Catalysed by aldehyde dehydrogenase (NAD+): test1122_01680, test1122_04960, test1122_11200, test1122_17300.
3-Hydroxyphenylacetate <=> 3,4-Dihydroxyphenylacetate. 3-Hydroxyphenylacetate + Oxygen + NADH + H+ <=> 3,4-Dihydroxyphenylacetate + NAD+ + H2O (R03299, EC 1.14.14.9). Catalysed by 4-hydroxyphenylacetate 3-monooxygenase: test1122_23020.
2-Carboxy-2,5-dihydro-5-oxofuran-2-acetate <=> 2-Oxo-2,3-dihydrofuran-5-acetate. 2-Carboxy-2,5-dihydro-5-oxofuran-2-acetate <=> 2-Oxo-2,3-dihydrofuran-5-acetate + CO2 (R03470, EC 4.1.1.44). Catalysed by 3-oxoadipate enol-lactonase / 4-carboxymuconolactone decarboxylase: pcaC.
3'-AMP <=> Adenosine. 3'-AMP + H2O <=> Adenosine + Orthophosphate (R01562, EC 3.1.3.6). Catalysed by 5'/3'-nucleotidase: test1122_07965, surE.
3'-UMP <=> Uridine. 3'-UMP + H2O <=> Uridine + Orthophosphate (R01877, EC 3.1.3.6). Catalysed by 5'/3'-nucleotidase: test1122_07965, surE.
Carbamate <=> Carbamoyl phosphate. ATP + Carbamate <=> ADP + Carbamoyl phosphate (R01395, EC 6.3.5.5). Catalysed by carbamoyl-phosphate synthase large subunit: carB; carbamoyl-phosphate synthase small subunit: carA.
D-Allose 6-phosphate <=> D-Allulose 6-phosphate (R09030, EC 5.3.1.6). Catalysed by ribose 5-phosphate isomerase B: test1122_06575.
L-Selenocysteine <=> L-Alanine + Hydrogen selenide. L-Selenocysteine + Reduced acceptor <=> Hydrogen selenide + L-Alanine + Acceptor (R03599, EC 4.4.1.16). Catalysed by cysteine desulfurase / selenocysteine lyase: test1122_02535.
5,6-Dihydroxyindole <=> Indole-5,6-quinone. 2 5,6-Dihydroxyindole + Oxygen <=> 2 Indole-5,6-quinone + 2 H2O (R04884, EC 1.14.18.1). Catalysed by tyrosinase: test1122_24460.
Phylloquinone <=> Phylloquinol. Phylloquinone + NADH + H+ <=> Phylloquinol + NAD+ (R03816, EC 1.6.5.2). Catalysed by NAD(P)H dehydrogenase (quinone): test1122_10010.
Glutaminyl-tRNA <=> L-Glutamyl-tRNA(Gln). Glutaminyl-tRNA + L-Glutamate + Orthophosphate + ADP <=> L-Glutamyl-tRNA(Gln) + L-Glutamine + ATP + H2O (R03905, EC 6.3.5.7). Catalysed by aspartyl-tRNA(Asn)/glutamyl-tRNA(Gln) amidotransferase subunit A: test1122_07480, gatA (test1122_19915); aspartyl-tRNA(Asn)/glutamyl-tRNA(Gln) amidotransferase subunit B: gatB (test1122_19925); aspartyl-tRNA(Asn)/glutamyl-tRNA(Gln) amidotransferase subunit C: gatC (test1122_19910).
3'-CMP <=> Cytidine. 3'-CMP + H2O <=> Cytidine + Orthophosphate (R02370, EC 3.1.3.6). Catalysed by 5'/3'-nucleotidase: test1122_07965, surE.
3-Hydroxyisovaleryl-CoA <=> 3-Methylcrotonyl-CoA. 3-Hydroxyisovaleryl-CoA <=> 3-Methylcrotonyl-CoA + H2O (R04137, EC 4.2.1.17). Catalysed by enoyl-CoA hydratase: test1122_19725; 3-hydroxyacyl-CoA dehydrogenase / enoyl-CoA hydratase / 3-hydroxybutyryl-CoA epimerase: test1122_23870.
Globoside <=> alpha-D-Galactosyl-(1->4)-beta-D-galactosyl-(1->4)-beta-D-glucosyl-(1<->1)-ceramide. alpha-D-Galactosyl-(1->4)-beta-D-galactosyl-(1->4)-beta-D-glucosyl-(1<->1)-ceramide + N-Acetyl-D-galactosamine <=> Globoside + H2O (R04184, EC 3.2.1.52). Catalysed by hexosaminidase: test1122_08095, test1122_17045.
(2S,3S)-3-Hydroxy-2-methylbutanoyl-CoA <=> 2-Methylacetoacetyl-CoA. (2S,3S)-3-Hydroxy-2-methylbutanoyl-CoA + NAD+ <=> 2-Methylacetoacetyl-CoA + NADH + H+ (R04203, EC 1.1.1.35). Catalysed by 3-hydroxyacyl-CoA dehydrogenase / enoyl-CoA hydratase / 3-hydroxybutyryl-CoA epimerase: test1122_23870.
(2S,3S)-3-Hydroxy-2-methylbutanoyl-CoA <=> 2-Methylbut-2-enoyl-CoA. (2S,3S)-3-Hydroxy-2-methylbutanoyl-CoA <=> 2-Methylbut-2-enoyl-CoA + H2O (R04204, EC 4.2.1.17). Catalysed by enoyl-CoA hydratase: test1122_19725; 3-hydroxyacyl-CoA dehydrogenase / enoyl-CoA hydratase / 3-hydroxybutyryl-CoA epimerase: test1122_23870.
2-Methylbut-2-enoyl-CoA <=> (S)-2-Methylbutanoyl-CoA. (S)-2-Methylbutanoyl-CoA + Acceptor <=> 2-Methylbut-2-enoyl-CoA + Reduced acceptor (R03172, EC 1.3.8.5, 1.3.8.7). Catalysed by acyl-CoA dehydrogenase: test1122_00175, test1122_01625; short-chain 2-methylacyl-CoA dehydrogenase: test1122_07330.
N-Acetyl-D-galactosaminyl-(N-acetylneuraminyl)-D-galactosyl-D-glucosylceramide <=> GM3. N-Acetyl-D-galactosaminyl-(N-acetylneuraminyl)-D-galactosyl-D-glucosylceramide + H2O <=> GM3 + N-Acetyl-D-galactosamine (R04586, EC 3.2.1.52). Catalysed by hexosaminidase: test1122_08095, test1122_17045.
Phenylpropanoate <=> cis-3-(Carboxy-ethyl)-3,5-cyclo-hexadiene-1,2-diol. Phenylpropanoate + Oxygen + NADH + H+ <=> cis-3-(Carboxy-ethyl)-3,5-cyclo-hexadiene-1,2-diol + NAD+ (R06782, EC 1.14.12.19). Catalysed by 3-phenylpropionate/trans-cinnamate dioxygenase ferredoxin reductase component: test1122_03600, test1122_05950; 3-phenylpropionate/trans-cinnamate dioxygenase ferredoxin component: test1122_02545, test1122_25630.
5-Hydroxyindoleacetaldehyde <=> 5-Hydroxyindoleacetate. 5-Hydroxyindoleacetaldehyde + NAD+ + H2O <=> 5-Hydroxyindoleacetate + H+ + NADH (R04903, EC 1.2.1.3). Catalysed by aldehyde dehydrogenase (NAD+): test1122_01680, test1122_04960, test1122_11200, test1122_17300.
Se-Methyl-L-selenocysteine <=> Methaneselenol. Se-Methyl-L-selenocysteine + H2O <=> Pyruvate + Ammonia + Methaneselenol (R09366, EC 4.4.1.1). Catalysed by cystathionine gamma-lyase: test1122_12875.
L-Selenocysteine <=> L-Selenocystathionine. O-Phosphorylhomoserine + L-Selenocysteine <=> L-Selenocystathionine + Orthophosphate (R04944, EC 2.5.1.48). Catalysed by cystathionine gamma-synthase: test1122_17540.
L-Selenocystathionine <=> Selenohomocysteine. L-Selenocystathionine + H2O <=> Selenohomocysteine + Ammonia + Pyruvate (R04941, EC 4.4.1.13). Catalysed by cysteine-S-conjugate beta-lyase: test1122_24110.
Selenohomocysteine <=> L-Selenomethionine. Selenohomocysteine + 5-Methyltetrahydropteroyltri-L-glutamate <=> L-Selenomethionine + Tetrahydropteroyltri-L-glutamate (R09365, EC 2.1.1.13, 2.1.1.14). Catalysed by 5-methyltetrahydrofolate--homocysteine methyltransferase: metH; 5-methyltetrahydropteroyltriglutamate--homocysteine methyltransferase: metE.
L-Selenomethionine <=> Methaneselenol. L-Selenomethionine + H2O <=> Methaneselenol + Ammonia + 2-Oxobutanoate (R04770, EC 4.4.1.1, 4.4.1.11). Catalysed by cystathionine gamma-lyase: test1122_12875; methionine-gamma-lyase: test1122_26015.
L-Selenomethionine <=> Selenomethionyl-tRNA(Met). ATP + L-Selenomethionine + tRNA(Met) <=> AMP + Diphosphate + Selenomethionyl-tRNA(Met) (R04773, EC 6.1.1.10). Catalysed by methionyl-tRNA synthetase: test1122_09820, metG (test1122_13655).
L-Selenocysteine <=> L-Selenocystathionine. O-Succinyl-L-homoserine + L-Selenocysteine <=> L-Selenocystathionine + Succinate (R04946, EC 2.5.1.48). Catalysed by cystathionine gamma-synthase: test1122_17540.
GA2 <=> Lactosylceramide. GA2 + H2O <=> Lactosylceramide + N-Acetyl-D-galactosamine (R03492, EC 3.2.1.52). Catalysed by hexosaminidase: test1122_08095, test1122_17045.
Guanosine 3'-phosphate <=> Guanosine. Guanosine 3'-phosphate + H2O <=> Guanosine + Orthophosphate (R02148, EC 3.1.3.6). Catalysed by 5'/3'-nucleotidase: test1122_07965, surE.
trans-3-Chloroacrylic acid <=> trans-3-Chloroallyl aldehyde. trans-3-Chloroallyl aldehyde + H2O <=> trans-3-Chloroacrylic acid + 2 H+ (R05237, EC 1.2.1.3). Catalysed by aldehyde dehydrogenase (NAD+): test1122_01680, test1122_04960, test1122_11200, test1122_17300.
trans-3-Chloroallyl aldehyde <=> trans-3-Chloro-2-propene-1-ol. trans-3-Chloro-2-propene-1-ol + NAD+ <=> trans-3-Chloroallyl aldehyde + NADH + H+ (R05233, EC 1.1.1.1). Catalysed by S-(hydroxymethyl)glutathione dehydrogenase / alcohol dehydrogenase: test1122_01675, test1122_04825.
trans-3-Chloro-2-propene-1-ol <=> trans-1,3-Dichloropropene. trans-1,3-Dichloropropene + H2O <=> trans-3-Chloro-2-propene-1-ol + Hydrochloric acid (R05367, EC 3.8.1.5). Catalysed by haloalkane dehalogenase: test1122_12100.
cis-3-Chloroacrylic acid <=> cis-3-Chloroallyl aldehyde. cis-3-Chloroallyl aldehyde + H2O <=> cis-3-Chloroacrylic acid + 2 H+ (R05238, EC 1.2.1.3). Catalysed by aldehyde dehydrogenase (NAD+): test1122_01680, test1122_04960, test1122_11200, test1122_17300.
cis-3-Chloroallyl aldehyde <=> cis-3-Chloro-2-propene-1-ol. cis-3-Chloro-2-propene-1-ol + NAD+ <=> cis-3-Chloroallyl aldehyde + NADH + H+ (R05234, EC 1.1.1.1). Catalysed by S-(hydroxymethyl)glutathione dehydrogenase / alcohol dehydrogenase: test1122_01675, test1122_04825.
cis-3-Chloro-2-propene-1-ol <=> cis-1,3-Dichloropropene. cis-1,3-Dichloropropene + H2O <=> cis-3-Chloro-2-propene-1-ol + Hydrochloric acid (R05368, EC 3.8.1.5). Catalysed by haloalkane dehalogenase: test1122_12100.
Chloroacetic acid <=> Chloroacetaldehyde. Chloroacetaldehyde + NAD+ + H2O <=> Chloroacetic acid + NADH + H+ (R05286, EC 1.2.1.3). Catalysed by aldehyde dehydrogenase (NAD+): test1122_01680, test1122_04960, test1122_11200, test1122_17300.
2-Chloroethanol <=> 1,2-Dichloroethane. 1,2-Dichloroethane + H2O <=> 2-Chloroethanol + Hydrochloric acid (R05284, EC 3.8.1.5). Catalysed by haloalkane dehalogenase: test1122_12100.
Chloroacetic acid <=> Glycolate. Chloroacetic acid + H2O <=> Glycolate + Hydrochloric acid (R05287, EC 3.8.1.2). Catalysed by 2-haloacid dehalogenase: test1122_24680.
Cobalt-precorrin 3 <=> Cobalt-precorrin 4. Cobalt-precorrin 3 + S-Adenosyl-L-methionine <=> Cobalt-precorrin 4 + S-Adenosyl-L-homocysteine (R05809, EC 2.1.1.131). Catalysed by cobalt-precorrin 5A hydrolase / cobalt-factor III methyltransferase / precorrin-3B C17-methyltransferase: cobJ.
L-Allothreonine <=> Glycine. L-Allothreonine <=> Glycine + Acetaldehyde (R06171, EC 4.1.2.48). Catalysed by threonine aldolase: test1122_25165.
3-Fluoro-cis,cis-muconate <=> 4-Fluoromuconolactone (R08116, EC 5.5.1.1). Catalysed by muconate cycloisomerase: test1122_15730.
7,9,12-Decaketide intermediate 4 <=> 7,9,12-Decaketide intermediate 5. 7,9,12-Decaketide intermediate 4 + NADPH + H+ <=> 7,9,12-Decaketide intermediate 5 + NADP+ (R09264, EC 1.1.1.-). Catalysed by ketoreductase: test1122_15645.
1D-chiro-Inositol <=> 1-Keto-D-chiro-inositol. 1D-chiro-Inositol + NAD+ <=> 1-Keto-D-chiro-inositol + NADH + H+ (R09951, EC 1.1.1.369). Catalysed by myo-inositol 2-dehydrogenase / D-chiro-inositol 1-dehydrogenase: test1122_07130, test1122_23085.
Linamarin <=> Acetone cyanohydrin. Linamarin + H2O <=> Acetone cyanohydrin + beta-D-Glucose (R10040, EC 3.2.1.21). Catalysed by beta-glucosidase: test1122_10835, test1122_26260; beta-glucosidase: test1122_07380.
(S)-2-Aminobutanoate <=> 2-Oxobutanoate. (S)-2-Aminobutanoate + 2-Oxoglutarate <=> 2-Oxobutanoate + L-Glutamate (R10991, EC 2.6.1.42). Catalysed by branched-chain amino acid aminotransferase: test1122_00880, test1122_20020, test1122_20510.
(S)-2-Aminobutanoate <=> gamma-L-Glutamyl-L-2-aminobutyrate. ATP + L-Glutamate + (S)-2-Aminobutanoate <=> ADP + Orthophosphate + gamma-L-Glutamyl-L-2-aminobutyrate (R10993, EC 6.3.2.2). Catalysed by glutamate---cysteine ligase: egtA.
Bilirubin <=> Biliverdin. Bilirubin + Oxidised coenzyme F420-(gamma-Glu)n <=> Biliverdin + Reduced coenzyme F420-(gamma-Glu)n (R12481, EC 1.3.98.-). Catalysed by F420H(2)-dependent biliverdin reductase: test1122_13910.
Daidzin <=> Daidzein. Daidzin + H2O <=> Daidzein + beta-D-Glucose (R13051, EC 3.2.1.21). Catalysed by beta-glucosidase: test1122_10835, test1122_26260; beta-glucosidase: test1122_07380.
Acyl-[acyl-carrier protein] + Malonyl-[acyl-carrier protein] <=> 3-Oxoacyl-[acyl-carrier protein] + CO2 + Acyl-carrier protein (R02768, EC 2.3.1.179). Catalysed by 3-oxoacyl-[acyl-carrier-protein] synthase II: fabF, test1122_22055, test1122_22110, test1122_22340, test1122_22350, test1122_22405.
1,3,4,6-Tetrachloro-1,4-cyclohexadiene + H2O <=> 2,4,5-Trichloro-2,5-cyclohexadiene-1-ol + Hydrochloric acid (R05369, EC 3.8.1.5). Catalysed by haloalkane dehalogenase: test1122_12100.
2,4,5-Trichloro-2,5-cyclohexadiene-1-ol + H2O <=> 2,5-Dichloro-2,5-cyclohexadiene-1,4-diol + Hydrochloric acid (R05370, EC 3.8.1.5). Catalysed by haloalkane dehalogenase: test1122_12100.

Other genes on the map
test1122_09060: fatty acid desaturase [K00507; EC 1.14.19.1]
atpB (test1122_19335): F0F1 ATP synthase subunit A [K02108]
test1122_19345: F0F1 ATP synthase subunit B [K02109]
atpE (test1122_19340): ATP synthase F0 subunit C [K02110]
atpA (test1122_19355): F0F1 ATP synthase subunit alpha [K02111; EC 7.1.2.2, 7.2.2.1]
atpD (test1122_19365): F0F1 ATP synthase subunit beta [K02112; EC 7.1.2.2, 7.2.2.1]
test1122_19350: F0F1 ATP synthase subunit delta [K02113]
test1122_19370: F0F1 ATP synthase subunit epsilon [K02114]
test1122_19360: F0F1 ATP synthase subunit gamma [K02115]
ctaD (test1122_01865): cytochrome c oxidase subunit I [K02274; EC 7.1.1.9]
ctaD (test1122_03825): cytochrome c oxidase subunit I [K02274; EC 7.1.1.9]
coxB (test1122_03830): cytochrome c oxidase subunit II [K02275; EC 7.1.1.9]
test1122_03805: heme-copper oxidase subunit III [K02276; EC 7.1.1.9]
test1122_03505: penicillin-binding protein 2 [K03587; EC 3.4.16.4]
test1122_08830: NAD(P)/FAD-dependent oxidoreductase [K03885; EC 1.6.5.9]
test1122_14625: FAD-dependent oxidoreductase [K03885; EC 1.6.5.9]
test1122_24745: NAD(P)/FAD-dependent oxidoreductase [K03885; EC 1.6.5.9]
test1122_03800: cytochrome c [K03889; EC 7.1.1.8]
test1122_03795: Rieske (2Fe-2S) protein [K03890; EC 7.1.1.8]
test1122_03790: cytochrome bc complex cytochrome b subunit [K03891; EC 7.1.1.8]
test1122_13280: penicillin-binding protein 2 [K05364]
mrdA (test1122_06525): penicillin-binding protein 2 [K05515; EC 3.4.16.4]
test1122_09695: D-alanyl-D-alanine carboxypeptidase [K07258; EC 3.4.16.4]
test1122_16910: D-alanyl-D-alanine carboxypeptidase [K07258; EC 3.4.16.4]
dacB (test1122_11155): D-alanyl-D-alanine carboxypeptidase/D-alanyl-D-alanine-endopeptidase [K07259; EC 3.4.16.4, 3.4.21.-]
test1122_09810: SidA/IucD/PvdA family monooxygenase [K10531; EC 1.14.13.195, 1.14.13.196]
test1122_05010: glycosyltransferase family 39 protein [K14340; EC 2.4.1.-]
test1122_14380: hypothetical protein [K14340; EC 2.4.1.-]
test1122_03820: cytochrome c oxidase subunit 4 [K27109; EC 7.1.1.9]
test1122_07150: NAD(P)-dependent oxidoreductase [K28561; EC 1.-.-.-]

Name of this pathway: Metabolic pathways - Streptomyces gobiensis
KEGG pathway sgob01100

Modules complete in this genome
Valine/isoleucine biosynthesis, pyruvate => valine / 2-oxobutanoate => isoleucine (M00019)
Serine biosynthesis, glycerate-3P => serine (M00020)
GABA (gamma-Aminobutyrate) shunt (M00027)
Riboflavin biosynthesis, plants and bacteria, GTP => riboflavin/FMN/FAD (M00125)
C10-C20 isoprenoid biosynthesis, bacteria (M00364)
C10-C20 isoprenoid biosynthesis, archaea (M00365)
Histidine biosynthesis, PRPP => histidine (M00026)
Ornithine biosynthesis, glutamate => ornithine (M00028)
De novo purine biosynthesis, PRPP + glutamine => IMP (M00048)
Adenine ribonucleotide biosynthesis, IMP => ADP,ATP (M00049)
Guanine ribonucleotide biosynthesis, IMP => GDP,GTP (M00050)
Pyrimidine ribonucleotide biosynthesis, UMP => UDP/UTP,CDP/CTP (M00052)
Ectoine biosynthesis, aspartate => ectoine (M00033)
Deoxyribonucleotide biosynthesis, ADP/GDP/CDP/UDP => dATP/dGTP/dCTP/dUTP (M00053)
beta-Oxidation, acyl-CoA synthesis (M00086)
Cysteine biosynthesis, homocysteine + serine => cysteine (M00338)
NADH:quinone oxidoreductase, prokaryotes (M00144)
Succinate dehydrogenase, prokaryotes (M00149)
Citrate cycle, first carbon oxidation, oxaloacetate => 2-oxoglutarate (M00010)
Citrate cycle, second carbon oxidation, 2-oxoglutarate => oxaloacetate (M00011)
Glycolysis, core module involving three-carbon compounds (M00002)
Gluconeogenesis, oxaloacetate => fructose-6P (M00003)
Pentose phosphate pathway (Pentose phosphate cycle) (M00004)
PRPP biosynthesis, ribose-5P => PRPP (M00005)
Pentose phosphate pathway, oxidative phase, glucose-6P => ribulose-5P (M00006)
Glycolysis (Embden-Meyerhof pathway), glucose => pyruvate (M00001)
NAD biosynthesis, aspartate => quinolinate => NAD (M00115)
Pentose phosphate pathway, non-oxidative phase, fructose-6P => ribose-5P (M00007)
Citrate cycle (TCA cycle, Krebs cycle) (M00009)
Proline biosynthesis, glutamate => proline (M00015)
Lysine biosynthesis, succinyl-DAP pathway, aspartate => lysine (M00016)
Threonine biosynthesis, aspartate => homoserine => threonine (M00018)
Coenzyme A biosynthesis, pantothenate => CoA (M00120)
Cobalamin biosynthesis, cobyrinate a,c-diamide => cobalamin (M00122)
Biotin biosynthesis, pimeloyl-ACP/CoA => biotin (M00123)
C5 isoprenoid biosynthesis, non-mevalonate pathway (M00096)
Propanoyl-CoA metabolism, propanoyl-CoA => succinyl-CoA (M00741)
Assimilatory sulfate reduction, sulfate => H2S (M00176)
Type II polyketide backbone biosynthesis, acyl-CoA + malonyl-CoA => polyketide (M00778)
Purine degradation, xanthine => urea (M00546)
Cytochrome bc1 complex respiratory unit (M00151)
Cytochrome c oxidase, prokaryotes (M00155)
Betaine biosynthesis, choline => betaine (M00555)
Glycine cleavage system (M00621)
Galactose degradation, Leloir pathway, galactose => alpha-D-glucose-1P (M00632)
UDP-Gal biosynthesis, Gal => UDP-Gal (M00554)
Isoleucine biosynthesis, threonine => 2-oxobutanoate => isoleucine (M00570)
F-type ATPase, prokaryotes and chloroplasts (M00157)
Phosphate acetyltransferase-acetate kinase pathway, acetyl-CoA => acetate (M00579)
Leucine biosynthesis, 2-oxoisovalerate => 2-oxoisocaproate (M00432)
CAM (Crassulacean acid metabolism), dark (M00168)
Pyruvate oxidation, pyruvate => acetyl-CoA (M00307)
beta-Oxidation (M00087)
Phosphatidylethanolamine (PE) biosynthesis, PA => PS => PE (M00093)
Arginine biosynthesis, ornithine => arginine (M00844)
Siroheme biosynthesis, glutamyl-tRNA => siroheme (M00846)
Lipoic acid biosynthesis, plants and bacteria, octanoyl-ACP => dihydrolipoyl-E2/H (M00881)
Pyrimidine deoxyribonucleotide biosynthesis, UDP => dTTP (M00938)
Proline degradation, proline => glutamate (M00970)
Proline metabolism (M00972)
Heme biosynthesis, bacteria, glutamyl-tRNA => coproporphyrin III => heme (M00926)
UDP-GlcNAc biosynthesis, prokaryotes, Fru-6P => UDP-GlcNAc (M00909)
Adenine ribonucleotide degradation, AMP => Urate (M00958)
Pyridoxal phosphate biosynthesis, R5P + glyceraldehyde-3P + glutamine => pyridoxal-P (M00916)
Menaquinone biosynthesis, futalosine pathway (M00930)
UDP-MurNAc biosynthesis, Fru-6P => UDP-MurNAc (M00995)
Ornithine-ammonia cycle (M00978)
GDP-Man biosynthesis, Fru-6P => GDP-Man (M01000)

Related pathways
Glycolysis / Gluconeogenesis; Citrate cycle (TCA cycle); Pentose phosphate pathway; Pentose and glucuronate interconversions; Fructose and mannose metabolism; Galactose metabolism; Ascorbate and aldarate metabolism; Fatty acid biosynthesis; Fatty acid degradation; Ubiquinone and other terpenoid-quinone biosynthesis; Oxidative phosphorylation; Arginine biosynthesis; Purine metabolism; Pyrimidine metabolism; Alanine, aspartate and glutamate metabolism; Tetracycline biosynthesis; Glycine, serine and threonine metabolism; Monobactam biosynthesis; Cysteine and methionine metabolism; Valine, leucine and isoleucine degradation; Valine, leucine and isoleucine biosynthesis; Lysine biosynthesis; Lysine degradation; Penicillin and cephalosporin biosynthesis; Arginine and proline metabolism; Carbapenem biosynthesis; Histidine metabolism; Tyrosine metabolism; Phenylalanine metabolism; Chlorocyclohexane and chlorobenzene degradation; Benzoate degradation; Fluorobenzoate degradation; Tryptophan metabolism; Phenylalanine, tyrosine and tryptophan biosynthesis; Novobiocin biosynthesis; Phenazine biosynthesis; beta-Alanine metabolism; Taurine and hypotaurine metabolism; Phosphonate and phosphinate metabolism; Selenocompound metabolism; Cyanoamino acid metabolism; D-Amino acid metabolism; Glutathione metabolism; Starch and sucrose metabolism; Other glycan degradation; Other types of O-glycan biosynthesis; Mannose type O-glycan biosynthesis; Amino sugar and nucleotide sugar metabolism; Streptomycin biosynthesis; Polyketide sugar unit biosynthesis; Acarbose and validamycin biosynthesis; Lipopolysaccharide biosynthesis; O-Antigen nucleotide sugar biosynthesis; O-Antigen repeat unit biosynthesis; Exopolysaccharide biosynthesis; Peptidoglycan biosynthesis; Teichoic acid biosynthesis; Glycerolipid metabolism; Inositol phosphate metabolism; Glycerophospholipid metabolism; alpha-Linolenic acid metabolism; Sphingolipid metabolism; Pyruvate metabolism; Dioxin degradation; Xylene degradation; Toluene degradation; Chloroalkane and chloroalkene degradation; Naphthalene degradation; Aminobenzoate degradation; Glyoxylate and dicarboxylate metabolism; Nitrotoluene degradation; Propanoate metabolism; Styrene degradation; Butanoate metabolism; C5-Branched dibasic acid metabolism; One carbon pool by folate; Methane metabolism; Carbon fixation by Calvin cycle; Other carbon fixation pathways; Thiamine metabolism; Riboflavin metabolism; Vitamin B6 metabolism; Nicotinate and nicotinamide metabolism; Pantothenate and CoA biosynthesis; Biotin metabolism; Lipoic acid metabolism; Folate biosynthesis; Porphyrin metabolism; Terpenoid backbone biosynthesis; Carotenoid biosynthesis; Pinene, camphor and geraniol degradation; Sesquiterpenoid and triterpenoid biosynthesis; Nitrogen metabolism; Sulfur metabolism; Caprolactam degradation; Degradation of flavonoids; Steroid degradation; Biosynthesis of various other secondary metabolites; Biosynthesis of various antibiotics; Biosynthesis of various plant secondary metabolites; Biosynthesis of unsaturated fatty acids; Biosynthesis of siderophore group nonribosomal peptides; Biosynthesis of vancomycin group antibiotics; Biosynthesis of type II polyketide backbone; Biosynthesis of type II polyketide products; Biosynthesis of enediyne antibiotics
